A KEGG organism pathway
Organism: Chlamydia muridarum Nigg3 CMUT3-5 (Prokaryotes > Bacteria > Chlamydiota > Chlamydia)
The steps and any description are KEGG's general ones. This genome's genes are matched to them by orthology.

Reaction sequence 1
Step 1: beta-D-Glucose 6-phosphate => D-Glucono-1,5-lactone 6-phosphate. beta-D-Glucose 6-phosphate + NADP+ <=> D-Glucono-1,5-lactone 6-phosphate + NADPH + H+ (R02736, EC 1.1.1.363, 1.1.1.49). Catalysed by glucose-6-phosphate 1-dehydrogenase: TAC_02395. Alternatively: beta-D-Glucose 6-phosphate + NAD+ <=> D-Glucono-1,5-lactone 6-phosphate + NADH + H+ (R10907, EC 1.1.1.363). Catalysed by glucose-6-phosphate 1-dehydrogenase: TAC_02395.
Step 2: D-Glucono-1,5-lactone 6-phosphate => 6-Phospho-D-gluconate. D-Glucono-1,5-lactone 6-phosphate + H2O <=> 6-Phospho-D-gluconate (R02035, EC 3.1.1.31). Catalysed by 6-phosphogluconolactonase: TAC_02400.
Step 3: 6-Phospho-D-gluconate => D-Ribulose 5-phosphate. 6-Phospho-D-gluconate + NADP+ <=> D-Ribulose 5-phosphate + CO2 + NADPH + H+ (R01528, EC 1.1.1.44). Catalysed by 6-phosphogluconate dehydrogenase: TAC_01750. Alternatively: 6-Phospho-D-gluconate + NAD+ <=> D-Ribulose 5-phosphate + CO2 + NADH + H+ (R10221, EC 1.1.1.343). Catalysed by 6-phosphogluconate dehydrogenase: TAC_01750.
Step 4: D-Ribulose 5-phosphate <=> D-Xylulose 5-phosphate (R01529, EC 5.1.3.1). Catalysed by ribulose-phosphate 3-epimerase: TAC_02055.
Step 5: From the product of step 3: D-Ribulose 5-phosphate <=> D-Ribose 5-phosphate. D-Ribose 5-phosphate <=> D-Ribulose 5-phosphate (R01056, EC 5.3.1.6). Catalysed by ribose 5-phosphate isomerase A: TAC_02555.
Step 6: D-Ribose 5-phosphate + D-Xylulose 5-phosphate <=> Sedoheptulose 7-phosphate + D-Glyceraldehyde 3-phosphate. Sedoheptulose 7-phosphate + D-Glyceraldehyde 3-phosphate <=> D-Ribose 5-phosphate + D-Xylulose 5-phosphate (R01641, EC 2.2.1.1). Catalysed by transketolase: TAC_00700.
Step 7: Sedoheptulose 7-phosphate + D-Glyceraldehyde 3-phosphate <=> D-Erythrose 4-phosphate + D-Fructose 6-phosphate (R08575, EC 2.2.1.2). Catalysed by transaldolase: TAC_03085.
Step 8: D-Erythrose 4-phosphate + D-Xylulose 5-phosphate <=> D-Fructose 6-phosphate + D-Glyceraldehyde 3-phosphate. D-Fructose 6-phosphate + D-Glyceraldehyde 3-phosphate <=> D-Erythrose 4-phosphate + D-Xylulose 5-phosphate (R01067, EC 2.2.1.1). Catalysed by transketolase: TAC_00700.
Step 9: D-Fructose 6-phosphate <=> alpha-D-Glucose 6-phosphate. alpha-D-Glucose 6-phosphate <=> D-Fructose 6-phosphate (R13199, EC 5.3.1.9). Catalysed by glucose-6-phosphate isomerase: pgi (TAC_03450).
Step 10: alpha-D-Glucose 6-phosphate <=> beta-D-Glucose 6-phosphate (R02739, EC 5.3.1.9). Catalysed by glucose-6-phosphate isomerase: pgi.

Reaction sequence 2
Step 1: Glycerone phosphate <=> D-Glyceraldehyde 3-phosphate. D-Glyceraldehyde 3-phosphate <=> Glycerone phosphate (R01015, EC 5.3.1.1). Catalysed by triosephosphate isomerase (TIM): TAC_03185.
Step 2: D-Glyceraldehyde 3-phosphate <=> 3-Phospho-D-glyceroyl phosphate. D-Glyceraldehyde 3-phosphate + Orthophosphate + NAD+ <=> 3-Phospho-D-glyceroyl phosphate + NADH + H+ (R01061, EC 1.2.1.12). Catalysed by glyceraldehyde 3-phosphate dehydrogenase (phosphorylating): TAC_04200.
Step 3: 3-Phospho-D-glyceroyl phosphate <=> 3-Phospho-D-glycerate. ATP + 3-Phospho-D-glycerate <=> ADP + 3-Phospho-D-glyceroyl phosphate (R01512, EC 2.7.2.3). Catalysed by phosphoglycerate kinase: pgk (TAC_00355).
Step 4: 3-Phospho-D-glycerate <=> 2-Phospho-D-glycerate. 2-Phospho-D-glycerate <=> 3-Phospho-D-glycerate (R01518, EC 5.4.2.11). Catalysed by 2,3-bisphosphoglycerate-dependent phosphoglycerate mutase: TAC_00510.
Step 5: 2-Phospho-D-glycerate <=> Phosphoenolpyruvate. 2-Phospho-D-glycerate <=> Phosphoenolpyruvate + H2O (R00658, EC 4.2.1.11). Catalysed by enolase 1/2/3: TAC_04640.
Step 6: Phosphoenolpyruvate => Pyruvate. ATP + Pyruvate <=> ADP + Phosphoenolpyruvate (R00200, EC 2.7.1.40). Catalysed by pyruvate kinase: TAC_03210.

Reaction sequence 3
Step 1: 2-Oxoglutarate + Enzyme N6-(lipoyl)lysine => [Dihydrolipoyllysine-residue succinyltransferase] S-succinyldihydrolipoyllysine. 2-Oxoglutarate + Thiamin diphosphate <=> 3-Carboxy-1-hydroxypropyl-ThPP + CO2 (R00621, EC 1.2.4.2). Catalysed by 2-oxoglutarate dehydrogenase E1 component: TAC_01700. Then: 3-Carboxy-1-hydroxypropyl-ThPP + Enzyme N6-(lipoyl)lysine <=> [Dihydrolipoyllysine-residue succinyltransferase] S-succinyldihydrolipoyllysine + Thiamin diphosphate (R03316, EC 1.2.4.2). Catalysed by 2-oxoglutarate dehydrogenase E1 component: TAC_01700. Alternatively: 2-Oxoglutarate + Enzyme N6-(lipoyl)lysine <=> [Dihydrolipoyllysine-residue succinyltransferase] S-succinyldihydrolipoyllysine + CO2 (R01700, EC 1.2.4.2). Catalysed by 2-oxoglutarate dehydrogenase E1 component: TAC_01700.
Step 2: [Dihydrolipoyllysine-residue succinyltransferase] S-succinyldihydrolipoyllysine => Succinyl-CoA + Enzyme N6-(dihydrolipoyl)lysine. Succinyl-CoA + Enzyme N6-(dihydrolipoyl)lysine <=> CoA + [Dihydrolipoyllysine-residue succinyltransferase] S-succinyldihydrolipoyllysine (R02570, EC 2.3.1.61). Catalysed by 2-oxoglutarate dehydrogenase E2 component (dihydrolipoamide succinyltransferase): TAC_01705, TAC_03575.
Step 3: Enzyme N6-(dihydrolipoyl)lysine => Enzyme N6-(lipoyl)lysine. Enzyme N6-(dihydrolipoyl)lysine + NAD+ <=> Enzyme N6-(lipoyl)lysine + NADH + H+ (R07618, EC 1.8.1.4). Catalysed by dihydrolipoyl dehydrogenase: TAC_04485.
Step 4: Succinyl-CoA <=> Succinate. ATP + Succinate + CoA <=> ADP + Orthophosphate + Succinyl-CoA (R00405, EC 6.2.1.5). Catalysed by succinyl-CoA synthetase alpha subunit: TAC_01100; succinyl-CoA synthetase beta subunit: sucC (TAC_01095).
Step 5: Succinate <=> Fumarate. Quinone + Succinate <=> Hydroquinone + Fumarate (R02164, EC 1.3.5.1). Catalysed by succinate dehydrogenase flavoprotein subunit: TAC_04670; succinate dehydrogenase iron-sulfur subunit: sdhB (TAC_04665); succinate dehydrogenase cytochrome b subunit: TAC_04675.
Step 6: Fumarate <=> (S)-Malate. (S)-Malate <=> Fumarate + H2O (R01082, EC 4.2.1.2). Catalysed by fumarate hydratase, class II: fumC (TAC_01285).
Step 7: (S)-Malate <=> Oxaloacetate. (S)-Malate + NAD+ <=> Oxaloacetate + NADH + H+ (R00342, EC 1.1.1.37). Catalysed by malate dehydrogenase: TAC_03440.

Reaction sequence 4 (genes listed for only part of it)
Step 1: CO2 + D-Ribulose 1,5-bisphosphate => 3-Phospho-D-glycerate. Reaction R00024. No gene is listed for this step.
Step 2: 3-Phospho-D-glycerate <=> 3-Phospho-D-glyceroyl phosphate. Reaction R01512 (pgk), as in step 3 of reaction sequence 2.
Step 3: 3-Phospho-D-glyceroyl phosphate <=> D-Glyceraldehyde 3-phosphate. Reaction R01061 (TAC_04200), as in step 2 of reaction sequence 2.
Step 4: D-Glyceraldehyde 3-phosphate <=> Glycerone phosphate. Reaction R01015 (TAC_03185), as in step 1 of reaction sequence 2.
Step 5: D-Glyceraldehyde 3-phosphate + Glycerone phosphate <=> D-Fructose 1,6-bisphosphate. D-Fructose 1,6-bisphosphate <=> Glycerone phosphate + D-Glyceraldehyde 3-phosphate (R01068, EC 4.1.2.13). Catalysed by fructose-bisphosphate aldolase, class I: TAC_02570.
Step 6: D-Fructose 1,6-bisphosphate => D-Fructose 6-phosphate. Reaction R00762. No gene is listed for this step.
Step 7: D-Fructose 6-phosphate + D-Glyceraldehyde 3-phosphate <=> D-Erythrose 4-phosphate + D-Xylulose 5-phosphate. Reaction R01067 (TAC_00700), as in step 8 of reaction sequence 1.
Step 8: D-Erythrose 4-phosphate + Glycerone phosphate => Sedoheptulose 1,7-bisphosphate. Sedoheptulose 1,7-bisphosphate <=> Glycerone phosphate + D-Erythrose 4-phosphate (R01829, EC 4.1.2.13). Catalysed by fructose-bisphosphate aldolase, class I: TAC_02570.
Step 9: From the product of step 7: D-Erythrose 4-phosphate + D-Fructose 6-phosphate <=> Sedoheptulose 7-phosphate + D-Glyceraldehyde 3-phosphate. Reaction R08575 (TAC_03085), as in step 7 of reaction sequence 1.
Step 10: From the product of step 8: Sedoheptulose 1,7-bisphosphate => Sedoheptulose 7-phosphate. Reaction R01845. No gene is listed for this step.
Step 11: Sedoheptulose 7-phosphate + D-Glyceraldehyde 3-phosphate <=> D-Ribose 5-phosphate + D-Xylulose 5-phosphate. Reaction R01641 (TAC_00700), as in step 6 of reaction sequence 1.
Step 12: D-Ribose 5-phosphate <=> D-Ribulose 5-phosphate. Reaction R01056 (TAC_02555), as in step 5 of reaction sequence 1.
Step 13: From the product of step 11: D-Xylulose 5-phosphate <=> D-Ribulose 5-phosphate. Reaction R01529 (TAC_02055), as in step 4 of reaction sequence 1.
Step 14: D-Ribulose 5-phosphate => D-Ribulose 1,5-bisphosphate. Reaction R01523. No gene is listed for this step.

Further reactions
- Acetyl-CoA => Malonyl-CoA. ATP + Acetyl-CoA + HCO3- <=> ADP + Orthophosphate + Malonyl-CoA (R00742, EC 6.4.1.2). Catalysed by acetyl-CoA carboxylase, biotin carboxylase subunit: TAC_02070; acetyl-CoA carboxylase carboxyl transferase subunit alpha: TAC_02830; acetyl-CoA carboxylase carboxyl transferase subunit beta: TAC_02980; acetyl-CoA carboxylase biotin carboxyl carrier protein: TAC_02065.
- D-Fructose 6-phosphate => D-Fructose 1,6-bisphosphate. ATP + D-Fructose 6-phosphate <=> ADP + D-Fructose 1,6-bisphosphate (R00756, EC 2.7.1.11). Catalysed by 6-phosphofructokinase 1: TAC_02500.
- Glycine => L-Serine. 5,10-Methylenetetrahydrofolate + Glycine + H2O <=> Tetrahydrofolate + L-Serine (R00945, EC 2.1.2.1). Catalysed by glycine hydroxymethyltransferase: TAC_03765.
- Glycine => Ammonia. Glycine + Tetrahydrofolate + NAD+ <=> 5,10-Methylenetetrahydrofolate + Ammonia + CO2 + NADH + H+ (R01221, EC 1.4.1.27). Catalysed by dihydrolipoyl dehydrogenase: TAC_04485; glycine cleavage system H protein: TAC_02920.
- 10-Formyltetrahydrofolate => 5,10-Methenyltetrahydrofolate. 5,10-Methenyltetrahydrofolate + H2O <=> 10-Formyltetrahydrofolate + H+ (R01655, EC 3.5.4.9). Catalysed by methylenetetrahydrofolate dehydrogenase (NADP+) / methenyltetrahydrofolate cyclohydrolase: TAC_01840.
- 5,10-Methenyltetrahydrofolate => 5,10-Methylenetetrahydrofolate. 5,10-Methylenetetrahydrofolate + NADP+ <=> 5,10-Methenyltetrahydrofolate + NADPH (R01220, EC 1.5.1.5). Catalysed by methylenetetrahydrofolate dehydrogenase (NADP+) / methenyltetrahydrofolate cyclohydrolase: TAC_01840.
- Dihydrolipoylprotein => Lipoylprotein. Dihydrolipoylprotein + NAD+ <=> Lipoylprotein + NADH + H+ (R03815, EC 1.8.1.4). Catalysed by dihydrolipoyl dehydrogenase: TAC_04485.
- Pyruvate => Acetyl-CoA. Pyruvate + CoA + NAD+ <=> Acetyl-CoA + CO2 + NADH + H+ (R00209, EC 1.2.1.104). Catalysed by pyruvate dehydrogenase E1 component subunit alpha: TAC_02730; pyruvate dehydrogenase E1 component subunit beta: TAC_02735; dihydrolipoyl dehydrogenase: TAC_04485; pyruvate dehydrogenase E2 component (dihydrolipoyllysine-residue acetyltransferase): TAC_02740.
- 2-Oxoglutarate => Succinyl-CoA. 2-Oxoglutarate + CoA + NAD+ <=> Succinyl-CoA + CO2 + NADH + H+ (R08549, EC 1.2.1.105). Catalysed by 2-oxoglutarate dehydrogenase E1 component: TAC_01700; dihydrolipoyl dehydrogenase: TAC_04485; 2-oxoglutarate dehydrogenase E2 component (dihydrolipoamide succinyltransferase): TAC_01705, TAC_03575.
- alpha-D-Glucose 6-phosphate <=> beta-D-Fructose 6-phosphate (R02740, EC 5.3.1.9). Catalysed by glucose-6-phosphate isomerase: pgi.

Name of this pathway: Carbon metabolism - Chlamydia muridarum Nigg3 CMUT3-5
KEGG pathway cmz01200
Class: Pathway map

Carbon metabolism is the most basic aspect of life. This map presents an overall view of central carbon metabolism, where the number of carbons is shown for each compound denoted by a circle, excluding a cofactor (CoA, CoM, THF, or THMPT) that is replaced by an asterisk. The map contains carbon utilization pathways of glycolysis (map00010), pentose phosphate pathway (map00030), and citrate cycle (map00020), and six known carbon fixation pathways (map00710 and map00720) as well as some pathways of methane metabolism (map00680). The six carbon fixation pathways are: (1) reductive pentose phosphate cycle (Calvin cycle) in plants and cyanobacteria that perform oxygenic photosynthesis, (2) reductive citrate cycle in photosynthetic green sulfur bacteria and some chemolithoautotrophs, (3) 3-hydroxypropionate bi-cycle in photosynthetic green nonsulfur bacteria, two variants of 4-hydroxybutyrate pathways in Crenarchaeota called (4) hydroxypropionate-hydroxybutyrate cycle and (5) dicarboxylate-hydroxybutyrate cycle, and (6) reductive acetyl-CoA pathway in methanogenic bacteria.

Modules complete in this genome
- Citrate cycle, second carbon oxidation, 2-oxoglutarate => oxaloacetate (M00011)
- Glycolysis, core module involving three-carbon compounds (M00002)
- Pentose phosphate pathway (Pentose phosphate cycle) (M00004)
- Pentose phosphate pathway, oxidative phase, glucose-6P => ribulose-5P (M00006)
- Pentose phosphate pathway, non-oxidative phase, fructose-6P => ribose-5P (M00007)
- Pyruvate oxidation, pyruvate => acetyl-CoA (M00307)
